One subsystem of Path2Models BMID000000141447, a genome-scale metabolic model of Clostridium acetobutylicum (strain ATCC 824 / DSM 792 / JCM 1419 / LMG 5710 / VKM B-1787): 12 reactions and 19 genes.
The model assigns no subsystems; reactions are grouped by the KEGG pathway of their KEGG reaction, so a group may be only a fragment of its pathway. Arrows are two-way because the pipeline did not curate directions.

1. D-Ribulose-5-phosphate 3-epimerase, EC 5.1.3.1
   D-xylulose 5-phosphate(2-) <-> D-ribulose 5-phosphate(2-)  (intracellular)
   Genes: CA_C1730 or MetaCyc_GJIH_1779_MONOMER
   KEGG R01529

2. L-Arabinose aldose-ketose-isomerase, EC 5.3.1.4
   L-arabinopyranose <-> L-Ribulose  (intracellular)
   Genes: CA_C1342 or CA_C1346
   KEGG R01761

3. L-ribulose-5-phosphate 4-epimerase, EC 5.1.3.4
   D-xylulose 5-phosphate(2-) <-> L-ribulose 5-phosphate(2-)  (intracellular)
   Genes: CA_C1341 or MetaCyc_GJIH_1390_MONOMER
   KEGG R05850

4. ATP:D-xylulose 5-phosphotransferase, EC 2.7.1.17
   H(+) + D-xylulose 5-phosphate(2-) + ADP <-> ATP + D-Xylulose  (intracellular)
   Genes: CA_C2612
   KEGG R01639

5. UTP:alpha-D-glucose-1-phosphate uridylyltransferase, EC 2.7.7.9
   H(+) + diphosphate(3-) + UDP-D-glucose(2-) <-> H(+) + UTP (3-) + alpha-D-glucose 1-phosphate(2-)  (intracellular)
   Genes: CA_C2250 or CA_C2335 or MetaCyc_GJIH_2299_MONOMER or MetaCyc_GJIH_2384_MONOMER
   KEGG R00289

6. D-glucuronate aldose-ketose-isomerase, EC 5.3.1.12
   D-glucopyranuronate <-> D-fructuronate  (intracellular)
   Genes: CA_C0692
   KEGG R01482

7. D-Galacturonate aldose-ketose-isomerase, EC 5.3.1.12
   D-Tagaturonate <-> alpha-D-galacturonate  (intracellular)
   Genes: CA_C0692
   KEGG R01983

8. D-mannonate hydro-lyase, EC 4.2.1.8
   H2O + 2-dehydro-3-deoxy-D-gluconate <-> D-mannonate  (intracellular)
   Genes: CA_C1332 or MetaCyc_GJIH_1381_MONOMER
   KEGG R05606

9. D-altronate hydro-lyase (2-dehydro-3-deoxy-D-gluconate-forming), EC 4.2.1.7
   H2O + 2-dehydro-3-deoxy-D-gluconate <-> D-altronate  (intracellular)
   Genes: CA_C0696 or MetaCyc_GJIH_739_MONOMER
   KEGG R01540

10. D-Altronate:NAD+ 3-oxidoreductase, EC 1.1.1.57, 1.1.1.58
   H(+) + NADH(2-) + D-Tagaturonate <-> D-altronate + NAD(+)  (intracellular)
   Genes: CA_C0695
   KEGG R02555

11. 2-Dehydro-3-deoxy-D-gluconate:NAD+ 5-oxidoreductase, EC 1.1.1.125, 1.1.1.127
   H(+) + NADH(2-) + 3-deoxy-D-glycero-hexo-2,5-diulosonate <-> 2-dehydro-3-deoxy-D-gluconate + NAD(+)  (intracellular)
   Genes: CA_C0361
   KEGG R01542

12. UDP-glucose:NAD+ 6-oxidoreductase, EC 1.1.1.22
   H2O + UDP-D-glucose(2-) + 2 NAD(+) <-> 3 H(+) + 2 NADH(2-) + UDP-alpha-D-glucuronate(3-)  (intracellular)
   Genes: MetaCyc_GJIH_3406_MONOMER
   KEGG R00286

Genes: CA_C1730, MetaCyc_GJIH_1779_MONOMER, CA_C1342, CA_C1346, CA_C1341, MetaCyc_GJIH_1390_MONOMER, CA_C2612, CA_C2250, CA_C2335, MetaCyc_GJIH_2299_MONOMER, MetaCyc_GJIH_2384_MONOMER, CA_C0692, CA_C1332, MetaCyc_GJIH_1381_MONOMER, CA_C0696, MetaCyc_GJIH_739_MONOMER, CA_C0695, CA_C0361, MetaCyc_GJIH_3406_MONOMER

Subsystem: Pentose and glucuronate interconversions